Threonine and Lysine Metabolism in an organism or community that the file does not name
Subsystem of lane122s000542_bin.1.s (franciscozorrilla/soil_auxo), a genome-scale metabolic model of an organism or community that the file does not name. It holds 12 reactions and 9 genes.
The model file names no subsystems; reactions are grouped by the subsystem or pathway that their identifiers have in BiGG, VMH, KEGG or MetaCyc, so a group may be only a fragment of its pathway.

reaction | equation | compartment | EC | gene rule | PMID
L-allo-threonine dehydrogenase | L-Allo-threonine + NADP+ ⇌ L-2-Amino-3-oxobutanoate + H+ + NADPH | cytosol | 1.1.1.381 | NODE_17_length_41844_cov_169_415783_11 | -
Homoserine dehydrogenase (NADPH) | L-Homoserine + NADP+ ⇌ L-Aspartate 4-semialdehyde + H+ + NADPH | cytosol | 1.1.1.3 | - | -
Dihydrodipicolinate synthase | L-Aspartate 4-semialdehyde + Pyruvate → 2,3-Dihydrodipicolinate + 2 H2O + H+ | cytosol | - | NODE_1_length_931149_cov_187_710032_133 or NODE_1_length_931149_cov_187_710032_214 or NODE_2_length_640104_cov_155_374550_18 or NODE_6_length_236960_cov_146_078786_52 | -
Succinyl-diaminopimelate desuccinylase | H2O + N-Succinyl-LL-2,6-diaminoheptanedioate → LL-2,6-Diaminoheptanedioate + Succinate | cytosol | 3.5.1.18 | NODE_2_length_640104_cov_155_374550_278 or NODE_7_length_231275_cov_158_784103_54 | -
Diaminopimelate epimerase | LL-2,6-Diaminoheptanedioate ⇌ Meso-2,6-Diaminoheptanedioate | cytosol | 5.1.1.7 | - | -
Diaminopimelate decarboxylase | Meso-2,6-Diaminoheptanedioate + H+ → CO2 + L-Lysine | cytosol | 4.1.1.20 | - | -
Succinyldiaminopimelate transaminase | 2-Oxoglutarate + N-Succinyl-LL-2,6-diaminoheptanedioate ⇌ L-Glutamate + N-Succinyl-2-L-amino-6-oxoheptanedioate | cytosol | 2.6.1.17 | - | -
Tetrahydrodipicolinate succinylase | H2O + Succinyl-CoA + 2,3,4,5-Tetrahydrodipicolinate → CoA + N-Succinyl-2-L-amino-6-oxoheptanedioate | cytosol | 2.3.1.117 | - | -
L-allo-Threonine Aldolase | L-Allo-threonine → Acetaldehyde + Glycine | cytosol | - | - | -
Threonine synthase | H2O + O-Phospho-L-homoserine → Phosphate + L-Threonine | cytosol | 4.2.3.1 | NODE_13_length_95613_cov_165_162986_55 | -
Threonine aldolase | L-Threonine → Acetaldehyde + Glycine | cytosol | 4.1.2.48, 4.1.2.5 | NODE_1_length_931149_cov_187_710032_583 | -
Aspartate kinase | L-Aspartate + ATP ⇌ 4-Phospho-L-aspartate + ADP | cytosol | 2.7.2.4 | - | -

Genes: NODE_17_length_41844_cov_169_415783_11, NODE_1_length_931149_cov_187_710032_133, NODE_1_length_931149_cov_187_710032_214, NODE_2_length_640104_cov_155_374550_18, NODE_6_length_236960_cov_146_078786_52, NODE_2_length_640104_cov_155_374550_278, NODE_7_length_231275_cov_158_784103_54, NODE_1_length_931149_cov_187_710032_583, NODE_13_length_95613_cov_165_162986_55